A KEGG organism pathway
Organism: Mycobacterium sp. JLS (Prokaryotes > Bacteria > Actinomycetota > Mycobacterium)
The steps and any description are KEGG's general ones. This genome's genes are matched to them by orthology.

Reaction sequence 1:
Step 1: D-Fructose 6-phosphate => D-Glucosamine 6-phosphate. L-Glutamine + D-Fructose 6-phosphate <=> L-Glutamate + D-Glucosamine 6-phosphate (R00768, EC 2.6.1.16). Catalysed by glutamine---fructose-6-phosphate transaminase (isomerizing): Mjls_3363, Mjls_1166.
Step 2: D-Glucosamine 6-phosphate <=> alpha-D-Glucosamine 1-phosphate. alpha-D-Glucosamine 1-phosphate <=> D-Glucosamine 6-phosphate (R02060, EC 5.4.2.10). Catalysed by phosphoglucosamine mutase: Mjls_1161.
Step 3: alpha-D-Glucosamine 1-phosphate => N-Acetyl-alpha-D-glucosamine 1-phosphate. Acetyl-CoA + alpha-D-Glucosamine 1-phosphate <=> CoA + N-Acetyl-alpha-D-glucosamine 1-phosphate (R05332, EC 2.3.1.157). Catalysed by bifunctional UDP-N-acetylglucosamine pyrophosphorylase / glucosamine-1-phosphate N-acetyltransferase: Mjls_4627.
Step 4: N-Acetyl-alpha-D-glucosamine 1-phosphate => UDP-N-acetyl-alpha-D-glucosamine. UTP + N-Acetyl-alpha-D-glucosamine 1-phosphate <=> Diphosphate + UDP-N-acetyl-alpha-D-glucosamine (R00416, EC 2.7.7.23). Catalysed by bifunctional UDP-N-acetylglucosamine pyrophosphorylase / glucosamine-1-phosphate N-acetyltransferase: Mjls_4627.
Step 5: UDP-N-acetyl-alpha-D-glucosamine => UDP-N-acetyl-3-(1-carboxyvinyl)-D-glucosamine. Phosphoenolpyruvate + UDP-N-acetyl-alpha-D-glucosamine <=> UDP-N-acetyl-3-(1-carboxyvinyl)-D-glucosamine + Orthophosphate (R00660, EC 2.5.1.7). Catalysed by UDP-N-acetylglucosamine 1-carboxyvinyltransferase: Mjls_3858.
Step 6: UDP-N-acetyl-3-(1-carboxyvinyl)-D-glucosamine => UDP-N-acetylmuramate. UDP-N-acetylmuramate + NAD+ <=> UDP-N-acetyl-3-(1-carboxyvinyl)-D-glucosamine + NADH + H+ (R03191, EC 1.3.1.98). Catalysed by UDP-N-acetylmuramate dehydrogenase: Mjls_0646. Alternatively: UDP-N-acetylmuramate + NADP+ <=> UDP-N-acetyl-3-(1-carboxyvinyl)-D-glucosamine + NADPH + H+ (R03192, EC 1.3.1.98). Catalysed by UDP-N-acetylmuramate dehydrogenase: Mjls_0646.

Reaction sequence 2:
Step 1: alpha-D-Glucose => alpha-D-Glucose 6-phosphate. ATP + alpha-D-Glucose <=> ADP + alpha-D-Glucose 6-phosphate (R01786, EC 2.7.1.2). Catalysed by glucokinase: Mjls_0993. Alternatively: Polyphosphate + alpha-D-Glucose <=> Polyphosphate + alpha-D-Glucose 6-phosphate (R02189, EC 2.7.1.63). Catalysed by polyphosphate glucokinase: Mjls_2175.
Step 2: alpha-D-Glucose 6-phosphate <=> D-Glucose 1-phosphate. D-Glucose 1-phosphate <=> alpha-D-Glucose 6-phosphate (R00959, EC 5.4.2.2). Catalysed by phosphoglucomutase: Mjls_1707.
Step 3: D-Glucose 1-phosphate <=> UDP-glucose. UTP + D-Glucose 1-phosphate <=> Diphosphate + UDP-glucose (R00289, EC 2.7.7.9). Catalysed by UTP--glucose-1-phosphate uridylyltransferase: Mjls_4668.

Reaction sequence 3:
Step 1: D-Fructose 6-phosphate <=> D-Mannose 6-phosphate. D-Mannose 6-phosphate <=> D-Fructose 6-phosphate (R00772, EC 5.3.1.8). Catalysed by mannose-6-phosphate isomerase: Mjls_1366.
Step 2: D-Mannose 6-phosphate <=> D-Mannose 1-phosphate (R01818, EC 5.4.2.8). Catalysed by phosphomannomutase: Mjls_1268, Mjls_1364.
Step 3: D-Mannose 1-phosphate <=> GDP-mannose. GTP + D-Mannose 1-phosphate <=> Diphosphate + GDP-mannose (R00885, EC 2.7.7.13). Catalysed by mannose-1-phosphate guanylyltransferase: Mjls_1357.

Reaction sequence 4:
Step 1: UDP-glucose => UDP-glucuronate. UDP-glucose + H2O + 2 NAD+ <=> UDP-glucuronate + 2 NADH + 2 H+ (R00286, EC 1.1.1.22). Catalysed by UDPglucose 6-dehydrogenase: Mjls_0966.
Step 2: UDP-glucuronate <=> UDP-D-galacturonate (R01385, EC 5.1.3.6). Catalysed by UDP-glucuronate 4-epimerase: Mjls_3741.

Reaction sequence 5:
Step 1: UDP-glucose <=> UDP-alpha-D-galactose (R00291, EC 5.1.3.2). Catalysed by UDP-glucose 4-epimerase: Mjls_3364, Mjls_0664, Mjls_5175, Mjls_0409, Mjls_4354, Mjls_4886.
Step 2: UDP-alpha-D-galactose <=> UDP-alpha-D-galactofuranose (R00505, EC 5.4.99.9). Catalysed by UDP-galactopyranose mutase: Mjls_5401.

Further reactions:
* UDP-N-acetyl-alpha-D-glucosamine <=> UDP-N-acetyl-D-mannosamine (R00420, EC 5.1.3.14). Catalysed by UDP-N-acetylglucosamine 2-epimerase (non-hydrolysing): Mjls_1351.
* Chitobiose => N-Acetyl-D-glucosamine. Chitobiose + H2O <=> 2 N-Acetyl-D-glucosamine (R00022, EC 3.2.1.52). Catalysed by beta-N-acetylhexosaminidase: Mjls_0219.
* alpha-D-Glucose 6-phosphate <=> beta-D-Fructose 6-phosphate (R02740, EC 5.3.1.9). Catalysed by glucose-6-phosphate isomerase: Mjls_4714.
* alpha-D-Glucose 6-phosphate <=> D-Fructose 6-phosphate (R13199, EC 5.3.1.9). Catalysed by glucose-6-phosphate isomerase: Mjls_4714.
* D-Glucose 1-phosphate <=> ADP-glucose. ATP + D-Glucose 1-phosphate <=> Diphosphate + ADP-glucose (R00948, EC 2.7.7.27). Catalysed by glucose-1-phosphate adenylyltransferase: Mjls_4230.
* UDP-glucose => UDP-6-sulfoquinovose. UDP-glucose + Sulfite <=> UDP-6-sulfoquinovose + H2O (R05775, EC 3.13.1.1). Catalysed by UDP-sulfoquinovose synthase: Mjls_4947.
* UDP-L-arabinose <=> UDP-L-arabinofuranose (R09009, EC 5.4.99.9). Catalysed by UDP-galactopyranose mutase: Mjls_5401.
* D-Fructose => D-Fructose 6-phosphate. ATP + D-Fructose <=> ADP + D-Fructose 6-phosphate (R00760, EC 2.7.1.4). Catalysed by fructokinase: Mjls_4740.

Other genes on the map:
* Mjls_5027: UDP-glucose/GDP-mannose dehydrogenase [K13015; EC 1.1.1.136]

Compounds on the reference map, across all species:
UDP-glucose; D-Glucose; UDP-N-acetyl-alpha-D-glucosamine; UDP-alpha-D-galactose; D-Fructose 6-phosphate; D-Fructose; GDP-mannose; D-Glucose 1-phosphate; CMP-N-acetylneuraminate; N-Acetyl-D-glucosamine; D-Mannose; UDP-glucuronate; D-Xylose; UDP-D-xylose; D-Glucuronate; UDP-N-acetyl-D-galactosamine; D-Arabinose; L-Arabinose; alpha-D-Glucose; N-Acetylneuraminate; D-Mannose 6-phosphate; GDP-L-fucose; D-Glucosamine; D-Galacturonate; D-Glucosamine 6-phosphate; N-Acetyl-D-glucosamine 6-phosphate; GDP-glucose; alpha-D-Galactose 1-phosphate; Chitin; ADP-glucose; CDP-glucose; UDP-D-galacturonate; D-Mannose 1-phosphate; N-Acetyl-D-mannosamine; alpha-D-Glucose 6-phosphate; Pectin; Chitosan; UDP-L-arabinose; GDP-D-mannuronate; alpha-D-Galactose; Ferricytochrome b5; Ferrocytochrome b5; L-Fucose; UDP-N-acetylmuramate; N-Acetyl-D-galactosamine; UDP-N-acetyl-D-mannosamine; CDP-4-dehydro-6-deoxy-D-glucose; GDP-4-dehydro-6-deoxy-D-mannose; UDP-apiose; Chitobiose; CDP-abequose; UDP-L-rhamnose; GDP-L-galactose; 1,4-beta-D-Xylan; Arabinan; N-Acetylmuramate; GDP-6-deoxy-D-talose; L-Fucose 1-phosphate; GDP-6-deoxy-D-mannose; N-Glycoloyl-neuraminate; CDP-3,6-dideoxy-D-glucose; CDP-3,6-dideoxy-D-mannose; CMP-N-glycoloylneuraminate; UDP-alpha-D-galactofuranose; beta-L-Arabinose 1-phosphate; 1-Phospho-alpha-D-galacturonate; UDP-4-dehydro-6-deoxy-D-glucose; N-Acetyl-D-mannosamine 6-phosphate; CDP-4-dehydro-3,6-dideoxy-D-glucose; N-Acetyl-alpha-D-glucosamine 1-phosphate; UDP-N-acetyl-2-amino-2-deoxy-D-glucuronate; UDP-2-acetamido-4-dehydro-2,6-dideoxyglucose; UDP-2-acetamido-4-amino-2,4,6-trideoxy-alpha-D-glucose; UDP-N-acetyl-3-(1-carboxyvinyl)-D-glucosamine; D-Glucuronate 1-phosphate; D-Glucosaminide; alpha-D-Glucosamine 1-phosphate; UDP-N-acetyl-D-mannosaminouronate; N-Acetylneuraminate 9-phosphate; D-Galactosamine 6-phosphate; UDP-6-sulfoquinovose; UDP-N-acetyl-D-galactosaminuronic acid; GDP-L-gulose; UDP-L-Ara4N; UDP-L-Ara4FN; UDP-L-Ara4O; Undecaprenyl phosphate alpha-L-Ara4FN; Undecaprenyl phosphate alpha-L-Ara4N; alpha-D-Arabinopyranose 1-phosphate; N-Acetylmuramic acid 6-phosphate; GDP-D-arabinopyranose; CDP-4-dehydro-3,6-dideoxy-D-glucose epimer; CDP-ascarylose; UDP-4-keto-rhamnose; N-Acetyl-alpha-D-galactosamine 1-phosphate; UDP-L-arabinofuranose; UDP-2,3-diacetamido-2,3-dideoxy-alpha-D-glucuronate; UDP-2,3-diacetamido-2,3-dideoxy-alpha-D-mannuronate; 1,6-Anhydro-N-acetyl-beta-muramate; UDP-2-acetamido-2,6-dideoxy-beta-L-arabino-hexos-4-ulose; UDP-4-amino-4,6-dideoxy-N-acetyl-beta-L-altrosamine; UDP-2,4-bis(acetamido)-2,4,6-trideoxy-beta-L-altropyranose; 2,4-Bis(acetamido)-2,4,6-trideoxy-beta-L-altropyranose; Pseudaminic acid; CMP-pseudaminic acid; UDP-N,N'-diacetylbacillosamine; UDP-2-acetamido-3-amino-2,3-dideoxy-alpha-D-glucuronate; UDP-2-acetamido-2-deoxy-alpha-D-ribo-hex-3-uluronate; N,N'-Diacetyllegionaminate; CMP-N,N'-diacetyllegionaminate; 2,4-Diacetamido-2,4,6-trideoxy-D-mannopyranose; GDP-4-amino-4,6-dideoxy-alpha-D-mannose; GDP-4-acetamido-4,6-dideoxy-alpha-D-mannose; 3-Deoxy-D-glycero-D-galacto-non-2-ulopyranosonate; N-Acetylmuramic acid alpha-1-phosphate; 3-Deoxy-D-glycero-D-galacto-non-2-ulopyranosonate 9-phosphate; CMP-3-deoxy-D-glycero-D-galacto-non-2-ulopyranosonate; alpha-D-Galactosamine 1-phosphate

The pathway described above: Amino sugar and nucleotide sugar metabolism - Mycobacterium sp. JLS
KEGG pathway mjl00520
Class: Metabolism > Carbohydrate metabolism

Modules complete in this genome:
* UDP-Glc biosynthesis, Glc => UDP-Glc (M00549)
* UDP-GlcNAc biosynthesis, prokaryotes, Fru-6P => UDP-GlcNAc (M00909)
* UDP-MurNAc biosynthesis, Fru-6P => UDP-MurNAc (M00995)
* UDP-GlcA/GalA biosynthesis, UDP-Glc => UDP-GlcA => UDP-GalA (M00999)
* UDP-Galf biosynthesis, UDP-Glc => UDP-Galf (M01004)
* GDP-Man biosynthesis, Fru-6P => GDP-Man (M01000)

Related pathways:
* Glycolysis / Gluconeogenesis; Pentose and glucuronate interconversions; Fructose and mannose metabolism; Galactose metabolism; Ascorbate and aldarate metabolism; Starch and sucrose metabolism; Polyketide sugar unit biosynthesis; Acarbose and validamycin biosynthesis; Peptidoglycan biosynthesis
